1206458.0 (lanl/friendlyNets): Starch and sucrose metabolism
Organism: Novosphingobium sp. MBES04
10 reactions and 10 genes.
The model file names no subsystems; reactions are grouped by the subsystem or pathway that their identifiers have in BiGG, VMH, KEGG or MetaCyc, so a group may be only a fragment of its pathway.

reaction | equation | compartment | EC | gene rule | PMID
ATP:alpha-D-glucose-1-phosphate adenylyltransferase | ATP + Glucose-1-phosphate -> ADPglucose + PPi | cytosol | 2.7.7.27 | GAM05963.1 | -
Trehalose-6-phosphate phosphohydrolase | Trehalose 6-phosphate + H2O -> TRHL + Phosphate | cytosol | 3.1.3.12 | GAM05363.1 | -
Maltodextrin glucosidase (maltotriose) | H2O + Amylotriose <-> D-Glucose + Maltose | cytosol | 2.4.1.8, 3.2.1.20 | GAM06637.1 or GAM06636.1 or GAM06638.1 | -
Amylomaltase (maltotetraose) | Maltose + Maltotetraose <-> D-Glucose + Maltopentaose | cytosol | 2.4.1.25, 2.4.1.8, 3.2.1.20 | GAM07247.1 | -
Maltose:phosphate 1-beta-D-glucosyltransferase | Phosphate + Maltose <-> beta-D-Glucose 1-phosphate + D-Glucose | cytosol | 2.4.1.8 | GAM05961.1 | -
Amylomaltase (maltopentaose) | Maltose + Maltopentaose <-> Maltohexaose + D-Glucose | cytosol | 2.4.1.25, 2.4.1.8, 3.2.1.20 | GAM07247.1 | -
Amylomaltase (maltotriose) | Maltose + Amylotriose <-> D-Glucose + Maltotetraose | cytosol | 2.4.1.25, 2.4.1.8, 3.2.1.20 | GAM07247.1 | -
maltose glucohydrolase | Maltose + H2O -> 2 D-Glucose | cytosol | 3.2.1.20 | GAM06637.1 or GAM06636.1 or GAM06638.1 | -
CTP:alpha-D-glucose-1-phosphate cytidylyltransferase | CTP + Glucose-1-phosphate -> PPi + CDP-glucose | cytosol | 2.7.7.33 | GAM06059.1 | -
cellobiose glucohydrolase | CELB + H2O -> 2 D-Glucose | cytosol | 3.2.1.21, 3.2.1.74 | GAM04173.1 or GAM03289.1 | -